# Glycine, serine and threonine metabolism - Mycoplasmoides gallisepticum NY01_2001.047-5-1P
KEGG pathway mgt00260
Organism: Mycoplasmoides gallisepticum NY01_2001.047-5-1P (Prokaryotes > Bacteria > Mycoplasmatota > Mycoplasmoides)
Projected from a reference pathway through KEGG orthologs, so not all of it need apply to this organism.
Class: Metabolism > Amino acid metabolism

[Reactions]
* Glycine <=> L-Serine. 5,10-Methylenetetrahydrofolate + Glycine + H2O <=> Tetrahydrofolate + L-Serine (R00945, EC 2.1.2.1). Catalysed by glycine hydroxymethyltransferase: glyA (HFMG01NYA_2230).
* Dihydrolipoylprotein => Lipoylprotein. Dihydrolipoylprotein + NAD+ <=> Lipoylprotein + NADH + H+ (R03815, EC 1.8.1.4). Catalysed by dihydrolipoyl dehydrogenase: lpd (HFMG01NYA_3667).
* 2-Phospho-D-glycerate <=> 3-Phospho-D-glycerate (R01518, EC 5.4.2.12). Catalysed by 2,3-bisphosphoglycerate-independent phosphoglycerate mutase: gpmI (HFMG01NYA_4495).
